Methionine Metabolism in an organism or community that the file does not name
Subsystem of SRR9205621.asm1 (Gibbons-Lab/2021_microbiome_course_data), a genome-scale metabolic model of an organism or community that the file does not name. It holds 23 reactions and 12 genes.
The model file names no subsystems; reactions are grouped by the subsystem or pathway that their identifiers have in BiGG, VMH, KEGG or MetaCyc, so a group may be only a fragment of its pathway.

1. Homoserine O trans acetylase, EC 2.3.1.31
   Acetyl-CoA + L-Homoserine => O Acetyl L homoserine + CoA  (cytosol)
   Genes: k141_24_125 or k141_24_126

2. O acetylhomoserine  thiol  lyase, EC 2.5.1.49
   O Acetyl L homoserine + Methanethiol => Acetate + H+ + L-Methionine  (cytosol)
   Genes: k141_24_125 or (k141_24_125 and k141_46_103)

3. HCYSS2
   Acetate + H+ + L-Homocysteine + Sulfite + Oxidized thioredoxin => O Acetyl L homoserine + Reduced thioredoxin + Thiosulfate  (cytosol)
   Genes: k141_24_125

4. O acetylhomoserine  thiol  lyase, EC 2.5.1.49
   O Acetyl L homoserine + Hydrogen sulfide => Acetate + H+ + L-Homocysteine  (cytosol)
   Genes: k141_24_125

5. Metb1 (rev), EC 2.5.1.48
   O Acetyl L homoserine + L-Cysteine <=> Acetate + L-Cystathionine + H+  (cytosol)
   Genes: k141_24_125

6. Cystathionine g lyase, EC 4.4.1.1
   L-Cystathionine + H2O => 2-Oxobutanoate + L-Cysteine + Ammonium  (cytosol)
   Genes: k141_24_125

7. O-succinylhomoserine lyase (L-cysteine), EC 2.5.1.48
   L-Cysteine + O-Succinyl-L-homoserine => L-Cystathionine + H+ + Succinate  (cytosol)
   Genes: k141_24_125

8. Cystathionine b-lyase, EC 4.4.1.8
   L-Cystathionine + H2O => L-Homocysteine + Ammonium + Pyruvate  (cytosol)
   Genes: k141_24_125 or k141_58_24

9. Adenosylhomocysteinase, EC 3.3.1.1
   S-Adenosyl-L-homocysteine + H2O <=> Adenosine + L-Homocysteine  (cytosol)
   Genes: k141_65_76

10. Cystathionine beta synthase, EC 4.2.1.22
   L-Homocysteine + L-Serine => L-Cystathionine + H2O  (cytosol)
   Genes: k141_46_103

11. Homocysteine S-methyltransferase, EC 2.1.1.10
   S-Adenosyl-L-methionine + L-Homocysteine => S-Adenosyl-L-homocysteine + H+ + L-Methionine  (cytosol)
   Genes: k141_49_183 or k141_66_140

12. Cytosine 5 methyltransferase, EC 2.1.1.37
   S-Adenosyl-L-methionine + Cytosine <=> 5-Methylcytosine + S-Adenosyl-L-homocysteine + H+  (cytosol)
   Genes: k141_24_96

13. Methionine adenosyltransferase, EC 2.5.1.6
   ATP + H2O + L-Methionine => S-Adenosyl-L-methionine + Phosphate + Diphosphate  (cytosol)
   Genes: k141_39_42

14. Methionine g lyase, EC 4.4.1.11
   H2O + L-Methionine => 2-Oxobutanoate + Methanethiol + Ammonium  (cytosol)
   Genes: k141_24_125

15. Methionine oxidation (spontaneous)
   Hydrogen peroxide + L-Methionine => H2O + L-Methionine Sulfoxide  (cytosol)
   Genes: none (spontaneous)

16. L-methionine-S-oxide reductase, EC 1.8.4.13, 1.8.4.14
   L-Methionine Sulfoxide + Reduced thioredoxin => H2O + L-Methionine + Oxidized thioredoxin  (cytosol)
   Genes: k141_24_36 or k141_58_17 or (k141_24_36 and k141_58_17)

17. Methionine oxidation 2 (spontaneous)
   Hydrogen peroxide + L-Methionine => H2O + L-methionine-R-sulfoxide  (cytosol)
   Genes: none (spontaneous)

18. L-methionine-R-sulfoxide reductase, EC 1.8.4.14
   L-methionine-R-sulfoxide + Reduced thioredoxin => H2O + L-Methionine + Oxidized thioredoxin  (cytosol)
   Genes: k141_24_36 or k141_58_17 or (k141_24_36 and k141_58_17)

19. MS_1
   L-Homocysteine + 5 Methyltetrahydropteroyltri L glutamate C25H36N8O12 <=> Tetrahydropteroyltri L glutamate C24H34N8O12 + L-Methionine  (cytosol)
   Genes: k141_58_58

20. Methionine synthase, EC 2.1.1.13
   5-Methyltetrahydrofolate + L-Homocysteine => H+ + L-Methionine + 5,6,7,8-Tetrahydrofolate  (cytosol)
   Genes: k141_66_140

21. O succinylhomoserine lyase  H2S, EC 2.5.1.-, 2.5.1.48
   Hydrogen sulfide + O-Succinyl-L-homoserine <=> L-Homocysteine + Succinate + H+  (cytosol)
   Genes: k141_24_125

22. O-succinylhomoserine lyase (H2S), EC 2.5.1.-, 2.5.1.48
   Hydrogen sulfide + O-Succinyl-L-homoserine <=> H+ + L-Homocysteine + Succinate  (cytosol)
   Genes: k141_24_125

23. O succinylhomoserine lyase  elimination   reversible, EC 2.5.1.48, 4.2.99.9
   H2O + O-Succinyl-L-homoserine => 2-Oxobutanoate + H+ + Ammonium + Succinate  (cytosol)
   Genes: k141_24_125